Lactobacillus reuteri JCM 1112 (Tjmoutinho/Lactobacillus): Pentose and glucuronate interconversions
Organism: Limosilactobacillus reuteri subsp. reuteri JCM 1112 = DSM 20016
10 reactions and 15 genes.
The model file names no subsystems; reactions are grouped by the subsystem or pathway that their identifiers have in BiGG, VMH, KEGG or MetaCyc, so a group may be only a fragment of its pathway.

reaction | equation | compartment | EC | gene rule | PMID
rxn01114_c: ATP:D-ribulose 5-phosphotransferase | ATP + D-Ribulose <=> ADP + H+ + D-Ribulose5-phosphate | cytosol | 2.7.1.16, 2.7.1.47 | 557433_._4_._peg_._499 or 557433_._4_._peg_._1058 | -
rxn01044_c: D-xylose aldose-ketose-isomerase | Xylose <=> D-Lyxulose | cytosol | 5.3.1.5 | 557433_._4_._peg_._436 | -
rxn01199_c: ATP:D-xylulose 5-phosphotransferase | ATP + D-Lyxulose <=> ADP + H+ + D-Xylulose5-phosphate | cytosol | 2.7.1.17 | 557433_._4_._peg_._439 | -
rxn04082_c: L-ribulose-5-phosphate 4-epimerase | L-ribulose-5-phosphate <=> D-Xylulose5-phosphate | cytosol | 5.1.3.4 | 557433_._4_._peg_._500 | -
rxn00213_c: UTP:alpha-D-glucose-1-phosphate uridylyltransferase | UTP + Glucose-1-phosphate <=> PPi + UDP-glucose | cytosol | 2.7.7.9 | 557433_._4_._peg_._380 | -
rxn01291_c: L-Arabitol:NADP+ 1-oxidoreductase | NADP + L-Lyxitol <=> NADPH + H+ + L-Arabinose | cytosol | 1.1.1.21 | 557433_._4_._peg_._1842 or 557433_._4_._peg_._503 or 557433_._4_._peg_._65 or 557433_._4_._peg_._958 | -
rxn01292_c: L-Arabinose aldose-ketose-isomerase | L-Arabinose <=> L-Ribulose | cytosol | 5.3.1.4 | 557433_._4_._peg_._501 or (557433_._4_._peg_._1630 or 557433_._4_._peg_._1632) | -
rxn01763_c: ATP:L-ribulose 5-phosphotransferase | ATP + L-Ribulose <=> ADP + H+ + L-ribulose-5-phosphate | cytosol | 2.7.1.16 | 557433_._4_._peg_._499 | -
rxn02321_c: L-ribulose-5-phosphate 3-epimerase | L-ribulose-5-phosphate <=> L-Xylulose 5-phosphate | cytosol | 5.-.-.-, 5.1.3.1, 5.1.3.22 | 557433_._4_._peg_._1593 | -
rxn01308_c: L-xylulose 1-phosphate glycolaldehyde-lyase (glycerone-phosphate-forming) | L-Xylulose 1-phosphate <=> Glycerone-phosphate + Glycolaldehyde | cytosol | 4.1.2.19 | 557433_._4_._peg_._1743 | -

Genes: 557433_._4_._peg_._439, 557433_._4_._peg_._500, 557433_._4_._peg_._499, 557433_._4_._peg_._1058, 557433_._4_._peg_._501, 557433_._4_._peg_._1630, 557433_._4_._peg_._1632, 557433_._4_._peg_._436, 557433_._4_._peg_._380, 557433_._4_._peg_._1593, 557433_._4_._peg_._1842, 557433_._4_._peg_._503, 557433_._4_._peg_._65, 557433_._4_._peg_._958, 557433_._4_._peg_._1743